One subsystem of 1610491.6 (emmamglass/ProbioticsAndWomensHealth), a genome-scale metabolic model of Lampropedia cohaerens: 25 reactions and 35 genes.
The model file names no subsystems; reactions are grouped by the subsystem or pathway that their identifiers have in BiGG, VMH, KEGG or MetaCyc, so a group may be only a fragment of its pathway.
The model names genes by KEGG entries, such as kal:KALB_1452. These are probably homologs, not this organism's own genes.

1. Anaerobic Cobalt Chelatase, EC 4.99.1.3
   Co2+ + Sirohydrochlorin <=> Cobalt-precorrin 2 + 2 H+  (cytosol)
   Genes: kal:KALB_1452 or aav:Aave_3165

2. S-Adenosyl-L-Methionine:Cobalt-Precorrin-5B (C1)-Methyltransferase, EC 2.1.1.195
   S-Adenosyl-L-methionine + Cobalt-precorrin 5B <=> S-Adenosyl-homocysteine + Cobalt-precorrin 6 + H+  (cytosol)
   Genes: fpra:CG447_11805 or pth:PTH_0951 or fpa:FPR_29210

3. Uroporphyrinogen Methyltransferase, EC 2.1.1.107
   2 S-Adenosyl-L-methionine + UroporphyrinogenIII <=> Precorrin 2 + 2 S-Adenosyl-homocysteine + H+  (cytosol)
   Genes: daer:H9K75_05340 or dia:Dtpsy_2379 or pfv:Psefu_3355

4. CobT, EC 2.4.2.21
   Nicotinate ribonucleotide + Dimethylbenzimidazole <=> Niacin + alpha-Ribazole 5'-phosphate + H+  (cytosol)
   Genes: bpl:BURPS1106A_1037 or bpsa:BBU_1201

5. alpha-ribazole 5-phosphate phosphatase, EC 3.1.3.73
   H2O + alpha-Ribazole 5'-phosphate => alpha-Ribazole + Phosphate  (cytosol)
   Genes: kre:GWK63_00375

6. Ferroxidase, Iron Ii:Oxygen Oxidoreductase, EC 1.16.3.1
   4 Fe2+ + O2 + 4 H+ <=> 4 fe3 + 2 H2O  (cytosol)
   Genes: cser:CCO03_10310 or dvn:HQ394_11640 or mgy:MGMSRv2__0909 or pbb:AKN87_08140 or mxa:MXAN_3420

7. RXN-10642, EC 4.1.1.37
   UroporphyrinogenI + 4 H+ => CoproporphyrinogenI + 4 CO2  (cytosol)
   Genes: aav:Aave_4469

8. (S)-4-Amino-5-oxopentanoate 4,5-aminomutase, EC 5.4.3.8
   L-Glutamate1-semialdehyde <=> 5-Aminolevulinate  (cytosol)
   Genes: adn:Alide_3636 or snr:SNOUR_37845

9. 5-Aminolevulinate hydro-lyase(adding 5-aminolevulinate and, EC 4.2.1.24
   2 5-Aminolevulinate => 2 H2O + H+ + Porphobilinogen  (cytosol)
   Genes: pmex:H4W19_12075

10. (4-[2-carboxyethyl]-3-[carboxymethyl]pyrrol-2-yl)methyltransferase (hydrolysing), EC 2.5.1.61, 4.3.1.8
   4 Porphobilinogen + H2O => 4 NH3 + Hydroxymethylbilane  (cytosol)
   Genes: amon:H9L24_21415

11. Hydroxymethylbilane hydro-lyase(cyclizing), EC 4.2.1.75
   Hydroxymethylbilane <=> UroporphyrinogenIII + H2O  (cytosol)
   Genes: dac:Daci_2231

12. Uroporphyrinogen Iii Decarboxylase, EC 4.1.1.37
   4 H+ + UroporphyrinogenIII => CoproporphyrinogenIII + 4 CO2  (cytosol)
   Genes: aav:Aave_4469

13. Coproporphyrinogen Iii Oxidase, EC 1.3.3.3
   O2 + 2 H+ + CoproporphyrinogenIII => 2 H2O + 2 CO2 + ProtoporphyrinogenIX  (cytosol)
   Genes: adk:Alide2_2340

14. protoporphyrinogen IX:menaquinone oxidoreductase, EC 1.3.5.3
   ProtoporphyrinogenIX + 3 mql7 <=> Protoporphyrin + 3 Menaquinol  (cytosol)
   Genes: boj:CBF45_14720

15. Magnesium-protoporphyrin IX chelatase, EC 6.6.1.1
   Mg + Protoporphyrin + H2O + ATP <=> Mg-protoporphyrin IX + ADP + Phosphate + 3 H+  (cytosol)
   Genes: paut:Pdca_14000 or rac:RA876_02030 or mka:MK0192

16. FCLT, EC 4.99.1.1
   Protoporphyrin + Fe2+ <=> Heme + 2 H+  (cytosol)
   Genes: cser:CCO03_06815

17. Heme O Biosynthesis, EC 2.5.1.-
   Heme + Farnesyldiphosphate + H2O <=> hemeO + PPi + H+  (cytosol)
   Genes: mpt:Mpe_A3173 or mela:C6568_12540

18. Coproporphyrinogen-Iii:S-Adenosyl-L-Methionine Oxidoreductase(Decarboxylating), EC 1.3.98.3, 1.3.99.22
   2 S-Adenosyl-L-methionine + CoproporphyrinogenIII <=> 2 CO2 + 2 L-Methionine + ProtoporphyrinogenIX + 2 5'-Deoxyadenosine  (cytosol)
   Genes: cap:CLDAP_23350

19. Atp-Dependent Ferredoxin:Protochlorophyllide-A 7,8-Oxidoreductase, EC 1.18.-.-, 1.3.7.7
   Protochlorophyllide + H2O + ATP + H+ <=> Chlorophyllide + ADP + Phosphate  (cytosol)
   Genes: pros:CHL67_10665

20. ATP:cobinamide Cobeta-adenosyltransferase, EC 2.5.1.17
   Cobinamide + ATP <=> Triphosphate + Adenosyl cobinamide  (cytosol)
   Genes: aav:Aave_1543

21. ATP:cob(I)yrinic acid-a,c-diamide Cobeta-adenosyltransferase, EC 2.5.1.17
   Cob(I)yrinate diamide + ATP <=> Adenosyl cobyrinate diamide + Triphosphate  (cytosol)
   Genes: aav:Aave_1543

22. Atp:Cob(I)Alamin Co-Beta-Adenosyltransferase, EC 2.5.1.17
   Cbl + ATP <=> Calomide + Triphosphate  (cytosol)
   Genes: aav:Aave_1543

23. adenosylcobyric acid synthase (glutamine-hydrolysing), EC 6.3.5.10
   Adenosyl cobyrinate diamide + 4 H2O + 4 ATP + 4 L-Glutamine <=> Adenosylcobyric acid + 4 ADP + 4 Phosphate + 4 L-Glutamate + 4 H+  (cytosol)
   Genes: dvn:HQ394_03735

24. Adenosylcobinamide-Phosphate Synthase, EC 6.3.1.10
   (R)-1-Aminopropan-2-yl phosphate + ATP + Adenosylcobyric acid <=> Adenosyl cobinamide phosphate + ADP + Phosphate + H+  (cytosol)
   Genes: rta:Rta_12150

25. adenosylcobyric acid:(R)-1-aminopropan-2-ol ligase (ADP-forming), EC 6.3.1.10
   1-Aminopropan-2-ol + ATP + Adenosylcobyric acid <=> Adenosyl cobinamide + ADP + Phosphate + H+  (cytosol)
   Genes: rta:Rta_12150

Subsystem: Porphyrin and chlorophyll metabolism